# Fatty acid metabolism - Plasmodium berghei
KEGG pathway pbe01212
Organism: Plasmodium berghei (Eukaryotes > Protists > Alveolates > Apicomplexans)
Genes are placed on KEGG's reference pathway by orthology. The organism may not use every step.
Class: Pathway map

Fatty acid biosynthesis, elongation (module M00083, complete in this genome):
1) Acetyl-[acyl-carrier protein] + Malonyl-[acyl-carrier protein] => Acetoacetyl-[acp]. Acetyl-[acyl-carrier protein] + Malonyl-[acyl-carrier protein] <=> Acetoacetyl-[acp] + CO2 + Acyl-carrier protein (R04355, EC 2.3.1.179). Catalysed by 3-oxoacyl-[acyl-carrier-protein] synthase II: PBANKA_1125100 (55150616).
2) Acetoacetyl-[acp] => (3R)-3-Hydroxybutanoyl-[acyl-carrier protein]. (3R)-3-Hydroxybutanoyl-[acyl-carrier protein] + NADP+ <=> Acetoacetyl-[acp] + NADPH + H+ (R04533, EC 1.1.1.100). Catalysed by 3-oxoacyl-[acyl-carrier protein] reductase: PBANKA_0823800 (55149310).
3) (3R)-3-Hydroxybutanoyl-[acyl-carrier protein] => But-2-enoyl-[acyl-carrier protein]. (3R)-3-Hydroxybutanoyl-[acyl-carrier protein] <=> But-2-enoyl-[acyl-carrier protein] + H2O (R04428, EC 4.2.1.59). Catalysed by 3-hydroxyacyl-[acyl-carrier-protein] dehydratase: PBANKA_1338200 (55151728).
4) But-2-enoyl-[acyl-carrier protein] => Butyryl-[acp]. Butyryl-[acp] + NAD+ <=> But-2-enoyl-[acyl-carrier protein] + NADH + H+ (R04429, EC 1.3.1.9). Catalysed by enoyl-[acyl-carrier protein] reductase I: PBANKA_1229800 (55151150). Alternatively: Butyryl-[acp] + NADP+ <=> But-2-enoyl-[acyl-carrier protein] + NADPH + H+ (R04430, EC 1.3.1.10). Catalysed by enoyl-[acyl-carrier protein] reductase I: PBANKA_1229800.
5) Butyryl-[acp] + Malonyl-[acyl-carrier protein] => 3-Oxohexanoyl-[acp]. Butyryl-[acp] + Malonyl-[acyl-carrier protein] <=> 3-Oxohexanoyl-[acp] + CO2 + Acyl-carrier protein (R04952, EC 2.3.1.179). Catalysed by 3-oxoacyl-[acyl-carrier-protein] synthase II: PBANKA_1125100.
6) 3-Oxohexanoyl-[acp] => (3R)-3-Hydroxyhexanoyl-[acyl-carrier protein]. (3R)-3-Hydroxyhexanoyl-[acyl-carrier protein] + NADP+ <=> 3-Oxohexanoyl-[acp] + NADPH + H+ (R04953, EC 1.1.1.100). Catalysed by 3-oxoacyl-[acyl-carrier protein] reductase: PBANKA_0823800.
7) (3R)-3-Hydroxyhexanoyl-[acyl-carrier protein] => trans-Hex-2-enoyl-[acp]. (3R)-3-Hydroxyhexanoyl-[acyl-carrier protein] <=> trans-Hex-2-enoyl-[acp] + H2O (R04954, EC 4.2.1.59). Catalysed by 3-hydroxyacyl-[acyl-carrier-protein] dehydratase: PBANKA_1338200.
8) trans-Hex-2-enoyl-[acp] => Hexanoyl-[acp]. Hexanoyl-[acp] + NAD+ <=> trans-Hex-2-enoyl-[acp] + NADH + H+ (R04955, EC 1.3.1.9). Catalysed by enoyl-[acyl-carrier protein] reductase I: PBANKA_1229800. Alternatively: Hexanoyl-[acp] + NADP+ <=> trans-Hex-2-enoyl-[acp] + NADPH + H+ (R04956, EC 1.3.1.10). Catalysed by enoyl-[acyl-carrier protein] reductase I: PBANKA_1229800.
9) Hexanoyl-[acp] + Malonyl-[acyl-carrier protein] => 3-Oxooctanoyl-[acp]. Hexanoyl-[acp] + Malonyl-[acyl-carrier protein] <=> 3-Oxooctanoyl-[acp] + CO2 + Acyl-carrier protein (R04957, EC 2.3.1.179). Catalysed by 3-oxoacyl-[acyl-carrier-protein] synthase II: PBANKA_1125100.
10) 3-Oxooctanoyl-[acp] => (3R)-3-Hydroxyoctanoyl-[acyl-carrier protein]. (3R)-3-Hydroxyoctanoyl-[acyl-carrier protein] + NADP+ <=> 3-Oxooctanoyl-[acp] + NADPH + H+ (R04536, EC 1.1.1.100). Catalysed by 3-oxoacyl-[acyl-carrier protein] reductase: PBANKA_0823800.
11) (3R)-3-Hydroxyoctanoyl-[acyl-carrier protein] => trans-Oct-2-enoyl-[acp]. (3R)-3-Hydroxyoctanoyl-[acyl-carrier protein] <=> trans-Oct-2-enoyl-[acp] + H2O (R04537, EC 4.2.1.59). Catalysed by 3-hydroxyacyl-[acyl-carrier-protein] dehydratase: PBANKA_1338200.
12) trans-Oct-2-enoyl-[acp] => Octanoyl-[acp]. Octanoyl-[acp] + NAD+ <=> trans-Oct-2-enoyl-[acp] + NADH + H+ (R04958, EC 1.3.1.9). Catalysed by enoyl-[acyl-carrier protein] reductase I: PBANKA_1229800. Alternatively: Octanoyl-[acp] + NADP+ <=> trans-Oct-2-enoyl-[acp] + NADPH + H+ (R04959, EC 1.3.1.10). Catalysed by enoyl-[acyl-carrier protein] reductase I: PBANKA_1229800.
13) Octanoyl-[acp] + Malonyl-[acyl-carrier protein] => 3-Oxodecanoyl-[acp]. Octanoyl-[acp] + Malonyl-[acyl-carrier protein] <=> 3-Oxodecanoyl-[acp] + CO2 + Acyl-carrier protein (R04960, EC 2.3.1.179). Catalysed by 3-oxoacyl-[acyl-carrier-protein] synthase II: PBANKA_1125100.
14) 3-Oxodecanoyl-[acp] => (3R)-3-Hydroxydecanoyl-[acyl-carrier protein]. (3R)-3-Hydroxydecanoyl-[acyl-carrier protein] + NADP+ <=> 3-Oxodecanoyl-[acp] + NADPH (R04534, EC 1.1.1.100). Catalysed by 3-oxoacyl-[acyl-carrier protein] reductase: PBANKA_0823800.
15) (3R)-3-Hydroxydecanoyl-[acyl-carrier protein] => trans-Dec-2-enoyl-[acp]. (3R)-3-Hydroxydecanoyl-[acyl-carrier protein] <=> trans-Dec-2-enoyl-[acp] + H2O (R04535, EC 4.2.1.59). Catalysed by 3-hydroxyacyl-[acyl-carrier-protein] dehydratase: PBANKA_1338200.
16) trans-Dec-2-enoyl-[acp] => Decanoyl-[acp]. Decanoyl-[acp] + NAD+ <=> trans-Dec-2-enoyl-[acp] + NADH + H+ (R04961, EC 1.3.1.9). Catalysed by enoyl-[acyl-carrier protein] reductase I: PBANKA_1229800. Alternatively: Decanoyl-[acp] + NADP+ <=> trans-Dec-2-enoyl-[acp] + NADPH + H+ (R04962, EC 1.3.1.10). Catalysed by enoyl-[acyl-carrier protein] reductase I: PBANKA_1229800.
17) Decanoyl-[acp] + Malonyl-[acyl-carrier protein] => 3-Oxododecanoyl-[acp]. Decanoyl-[acp] + Malonyl-[acyl-carrier protein] <=> 3-Oxododecanoyl-[acp] + CO2 + Acyl-carrier protein (R04963, EC 2.3.1.179). Catalysed by 3-oxoacyl-[acyl-carrier-protein] synthase II: PBANKA_1125100.
18) 3-Oxododecanoyl-[acp] => (3R)-3-Hydroxydodecanoyl-[acyl-carrier protein]. (3R)-3-Hydroxydodecanoyl-[acyl-carrier protein] + NADP+ <=> 3-Oxododecanoyl-[acp] + NADPH + H+ (R04964, EC 1.1.1.100). Catalysed by 3-oxoacyl-[acyl-carrier protein] reductase: PBANKA_0823800.
19) (3R)-3-Hydroxydodecanoyl-[acyl-carrier protein] => trans-Dodec-2-enoyl-[acp]. (3R)-3-Hydroxydodecanoyl-[acyl-carrier protein] <=> trans-Dodec-2-enoyl-[acp] + H2O (R04965, EC 4.2.1.59). Catalysed by 3-hydroxyacyl-[acyl-carrier-protein] dehydratase: PBANKA_1338200.
20) trans-Dodec-2-enoyl-[acp] => Dodecanoyl-[acyl-carrier protein]. Dodecanoyl-[acyl-carrier protein] + NAD+ <=> trans-Dodec-2-enoyl-[acp] + NADH + H+ (R04724, EC 1.3.1.9). Catalysed by enoyl-[acyl-carrier protein] reductase I: PBANKA_1229800. Alternatively: Dodecanoyl-[acyl-carrier protein] + NADP+ <=> trans-Dodec-2-enoyl-[acp] + NADPH + H+ (R04725, EC 1.3.1.10). Catalysed by enoyl-[acyl-carrier protein] reductase I: PBANKA_1229800.
21) Dodecanoyl-[acyl-carrier protein] + Malonyl-[acyl-carrier protein] => 3-Oxotetradecanoyl-[acp]. Dodecanoyl-[acyl-carrier protein] + Malonyl-[acyl-carrier protein] <=> 3-Oxotetradecanoyl-[acp] + CO2 + Acyl-carrier protein (R04726, EC 2.3.1.179). Catalysed by 3-oxoacyl-[acyl-carrier-protein] synthase II: PBANKA_1125100.
22) 3-Oxotetradecanoyl-[acp] => (3R)-3-Hydroxytetradecanoyl-[acyl-carrier protein]. (3R)-3-Hydroxytetradecanoyl-[acyl-carrier protein] + NADP+ <=> 3-Oxotetradecanoyl-[acp] + NADPH + H+ (R04566, EC 1.1.1.100). Catalysed by 3-oxoacyl-[acyl-carrier protein] reductase: PBANKA_0823800.
23) (3R)-3-Hydroxytetradecanoyl-[acyl-carrier protein] => trans-Tetradec-2-enoyl-[acp]. (3R)-3-Hydroxytetradecanoyl-[acyl-carrier protein] <=> trans-Tetradec-2-enoyl-[acp] + H2O (R04568, EC 4.2.1.59). Catalysed by 3-hydroxyacyl-[acyl-carrier-protein] dehydratase: PBANKA_1338200.
24) trans-Tetradec-2-enoyl-[acp] => Tetradecanoyl-[acp]. Tetradecanoyl-[acp] + NAD+ <=> trans-Tetradec-2-enoyl-[acp] + NADH + H+ (R04966, EC 1.3.1.9). Catalysed by enoyl-[acyl-carrier protein] reductase I: PBANKA_1229800. Alternatively: Tetradecanoyl-[acp] + NADP+ <=> trans-Tetradec-2-enoyl-[acp] + NADPH + H+ (R04967, EC 1.3.1.10). Catalysed by enoyl-[acyl-carrier protein] reductase I: PBANKA_1229800.
25) Tetradecanoyl-[acp] + Malonyl-[acyl-carrier protein] => 3-Oxohexadecanoyl-[acp]. Tetradecanoyl-[acp] + Malonyl-[acyl-carrier protein] <=> 3-Oxohexadecanoyl-[acp] + CO2 + Acyl-carrier protein (R04968, EC 2.3.1.179). Catalysed by 3-oxoacyl-[acyl-carrier-protein] synthase II: PBANKA_1125100.
26) 3-Oxohexadecanoyl-[acp] => (3R)-3-Hydroxypalmitoyl-[acyl-carrier protein]. (3R)-3-Hydroxypalmitoyl-[acyl-carrier protein] + NADP+ <=> 3-Oxohexadecanoyl-[acp] + NADPH + H+ (R04543, EC 1.1.1.100). Catalysed by 3-oxoacyl-[acyl-carrier protein] reductase: PBANKA_0823800.
27) (3R)-3-Hydroxypalmitoyl-[acyl-carrier protein] => trans-Hexadec-2-enoyl-[acp]. (3R)-3-Hydroxypalmitoyl-[acyl-carrier protein] <=> trans-Hexadec-2-enoyl-[acp] + H2O (R04544, EC 4.2.1.59). Catalysed by 3-hydroxyacyl-[acyl-carrier-protein] dehydratase: PBANKA_1338200.
28) trans-Hexadec-2-enoyl-[acp] => Hexadecanoyl-[acp]. Hexadecanoyl-[acp] + NAD+ <=> trans-Hexadec-2-enoyl-[acp] + NADH + H+ (R04969, EC 1.3.1.9). Catalysed by enoyl-[acyl-carrier protein] reductase I: PBANKA_1229800. Alternatively: Hexadecanoyl-[acp] + NADP+ <=> trans-Hexadec-2-enoyl-[acp] + NADPH + H+ (R04970, EC 1.3.1.10). Catalysed by enoyl-[acyl-carrier protein] reductase I: PBANKA_1229800.

Fatty acid biosynthesis, initiation (module M00082, complete in this genome):
1) Acetyl-CoA => Malonyl-CoA. ATP + Acetyl-CoA + HCO3- <=> ADP + Orthophosphate + Malonyl-CoA (R00742, EC 6.4.1.2). Catalysed by acetyl-CoA carboxylase / biotin carboxylase 1: PBANKA_1332800 (55151674).
2) Malonyl-CoA => Malonyl-[acyl-carrier protein]. Malonyl-CoA + Acyl-carrier protein <=> CoA + Malonyl-[acyl-carrier protein] (R01626, EC 2.3.1.39). Catalysed by [acyl-carrier-protein] S-malonyltransferase: PBANKA_1410500 (55152136).
3) From the substrate of step 1: Acetyl-CoA => Acetyl-[acyl-carrier protein]. Reaction R01624. No gene is listed for this step.
4) Acetyl-[acyl-carrier protein] + Malonyl-[acyl-carrier protein] => Acetoacetyl-[acp]. Reaction R04355 (PBANKA_1125100), as in step 1 of module M00083.
Alternative to steps 3-4: Acetyl-CoA + Malonyl-[acyl-carrier protein] => Acetoacetyl-[acp]. Acetyl-CoA + Malonyl-[acyl-carrier protein] <=> Acetoacetyl-[acp] + CoA + CO2 (R10707, EC 2.3.1.180). Catalysed by 3-oxoacyl-[acyl-carrier-protein] synthase III: PBANKA_0308200 (55148005).

Further reactions:
3-Oxohexanoyl-CoA <=> Butanoyl-CoA + Acetyl-CoA. Acetyl-CoA + Butanoyl-CoA <=> CoA + 3-Oxohexanoyl-CoA (R01177, EC 2.3.1.9). Catalysed by acetyl-CoA C-acetyltransferase: PBANKA_1314600 (55151487).
Acetoacetyl-CoA <=> Acetyl-CoA. 2 Acetyl-CoA <=> CoA + Acetoacetyl-CoA (R00238, EC 2.3.1.9). Catalysed by acetyl-CoA C-acetyltransferase: PBANKA_1314600.
Hexadecanoic acid => Palmitoyl-CoA. ATP + Hexadecanoic acid + CoA <=> AMP + Palmitoyl-CoA + Diphosphate (R01280, EC 6.2.1.3). Catalysed by long-chain-fatty-acid---CoA ligase: PBANKA_0311800 (55148040), PBANKA_1239900 (55151248), PBANKA_1453300 (55152574).
Hexadecanoyl-[acp] => 3-Oxostearoyl-[acp]. Hexadecanoyl-[acp] + Malonyl-[acyl-carrier protein] <=> 3-Oxostearoyl-[acp] + Acyl-carrier protein + CO2 (R07762, EC 2.3.1.179). Catalysed by 3-oxoacyl-[acyl-carrier-protein] synthase II: PBANKA_1125100.
3-Oxostearoyl-[acp] => (3R)-3-Hydroxyoctadecanoyl-[acyl-carrier protein]. 3-Oxostearoyl-[acp] + NADPH + H+ <=> (3R)-3-Hydroxyoctadecanoyl-[acyl-carrier protein] + NADP+ (R07763, EC 1.1.1.100). Catalysed by 3-oxoacyl-[acyl-carrier protein] reductase: PBANKA_0823800.
(3R)-3-Hydroxyoctadecanoyl-[acyl-carrier protein] => (2E)-Octadecenoyl-[acp]. (3R)-3-Hydroxyoctadecanoyl-[acyl-carrier protein] <=> (2E)-Octadecenoyl-[acp] + H2O (R07764, EC 2.3.1.-, 4.2.1.-). Catalysed by 3-hydroxyacyl-[acyl-carrier-protein] dehydratase: PBANKA_1338200.
(2E)-Octadecenoyl-[acp] => Octadecanoyl-[acyl-carrier protein]. (2E)-Octadecenoyl-[acp] + NADH + H+ <=> Octadecanoyl-[acyl-carrier protein] + NAD+ (R07765, EC 1.3.1.9). Catalysed by enoyl-[acyl-carrier protein] reductase I: PBANKA_1229800.
3-Oxostearoyl-CoA => 3-Hydroxyoctadecanoyl-CoA. 3-Oxostearoyl-CoA + NADPH + H+ <=> 3-Hydroxyoctadecanoyl-CoA + NADP+ (R07759, EC 1.1.1.330). Catalysed by 17beta-estradiol 17-dehydrogenase / very-long-chain 3-oxoacyl-CoA reductase: PBANKA_0522400 (55148532).
3-Hydroxyoctadecanoyl-CoA => (2E)-Octadecenoyl-CoA. 3-Hydroxyoctadecanoyl-CoA <=> (2E)-Octadecenoyl-CoA + H2O (R07760, EC 4.2.1.134). Catalysed by very-long-chain (3R)-3-hydroxyacyl-CoA dehydratase: PBANKA_1346500 (55151813).
(2E)-Octadecenoyl-CoA => Stearoyl-CoA. (2E)-Octadecenoyl-CoA + NADPH + H+ <=> Stearoyl-CoA + NADP+ (R07761, EC 1.3.1.93). Catalysed by very-long-chain enoyl-CoA reductase: PBANKA_0912700 (55149581).
Links Stearoyl-CoA and Oleoyl-CoA. Stearoyl-CoA + 2 Ferrocytochrome b5 + Oxygen + 2 H+ <=> Oleoyl-CoA + 2 Ferricytochrome b5 + 2 H2O (R02222, EC 1.14.19.1). Catalysed by stearoyl-CoA desaturase (Delta-9 desaturase): PBANKA_1110700 (55150470).

Other genes on the map:
PBANKA_0104700 (55147665): long chain polyunsaturated fatty acid elongation enzyme, putative [K10249; EC 2.3.1.199]

Modules complete in this genome:
beta-Oxidation, acyl-CoA synthesis (M00086)
Fatty acid elongation in endoplasmic reticulum (M00415)
Fatty acid biosynthesis, initiation (M00082)
Fatty acid biosynthesis, elongation (M00083)
